Pentose phosphate pathway in Arabidopsis thaliana
Subsystem of Model Exported from COBRA Toolbox (emilpaulitz/PCM), a genome-scale metabolic model of Arabidopsis thaliana. It holds 10 reactions and 9 genes.

1. 6-Phosphogluconolactonase, EC 3.1.1.31
   H2O, water + Glucono-delta-lactone-6-phosphate -> H+, proton + 6-Phospho-D-gluconate  (chloroplast)
   Genes: LOC11437926 or LOC25482355

2. ATP:D-fructose-6-phosphate 1-phosphotransferase, EC 2.7.1.11
   Adenosine 5-triphosphate + H+, proton + D-Fructose 6-phosphate -> Adenosine 5-diphosphate + Fructose 1,6-bisphosphate  (chloroplast)
   Genes: LOC11410489 or LOC11423706 or lcl_NC_053049.1_prot_XP_003628914.1_2867

3. D-Ribose 1,5-phosphomutase, EC 5.4.2.2
   alpha-D-Ribose 1-phosphate <-> 2 H+, proton + D-Ribose 5-phosphate  (chloroplast)
   Genes: PGM

4. 6PG dehydrogenase, EC 1.1.1.44
   NAD+ + 6-Phospho-D-gluconate <-> NADH + CO2, carbon dioxide + Ribulose 5-phosphate  (chloroplast)
   Genes: lcl_NC_053049.1_prot_XP_013447150.1_4798

5. 6PG dehydrogenase, EC 1.1.1.44
   NADP+ + 6-Phospho-D-gluconate <-> NADPH + CO2, carbon dioxide + Ribulose 5-phosphate  (chloroplast)
   Genes: lcl_NC_053049.1_prot_XP_013447150.1_4798

6. D-glyceraldehyde 3-phosphate:NADP+ oxidoreductase, EC 1.2.1.9, 1.2.1.90
   H2O, water + NADP+ + Glyceraldehyde 3-phosphate -> NADPH + 2 H+, proton + 3-Phosphoglycerate  (chloroplast)
   Note: Imported from aragem model, gpr from Uniprot

7. beta-D-glucose:NAD+ 1-oxoreductase, EC 1.1.1.47
   NAD+ + beta-D-Glucose -> NADH + H+, proton + D-Glucono-1,5-lactone  (chloroplast)
   Genes: GRMZM2G177077_T01.CDS
   Note: Evidence and GPR from Uniprot or BRENDA

8. D-glucono-1,5-lactone lactonohydrolase, EC 3.1.1.17
   H2O, water + D-Glucono-1,5-lactone -> D-Gluconic acid  (chloroplast)
   Note: Evidence and GPR from Uniprot or BRENDA

9. ATP:D-gluconate 6-phosphotransferase, EC 2.7.1.12
   Adenosine 5-triphosphate + D-Gluconic acid -> Adenosine 5-diphosphate + 2 H+, proton + 6-Phospho-D-gluconate  (chloroplast)
   Genes: Potri.019G048200
   Note: Evidence and GPR from Uniprot or BRENDA

10. beta-D-glucose:NADP+ 1-oxoreductase, EC 1.1.1.47
   NADP+ + beta-D-Glucose -> NADPH + H+, proton + D-Glucono-1,5-lactone  (chloroplast)
   Genes: GRMZM2G177077_T01.CDS
   Note: Evidence and GPR from Uniprot or BRENDA

Genes: LOC11410489, LOC11423706, lcl_NC_053049.1_prot_XP_003628914.1_2867, lcl_NC_053049.1_prot_XP_013447150.1_4798, LOC11437926, LOC25482355, PGM, GRMZM2G177077_T01.CDS, Potri.019G048200